Cardiolipin Biosynthesis CL(20:2(11Z,14Z)/20:2(11Z,14Z)/18:2(9Z,12Z)/18:0) (SMP0246681)

Organism: Homo sapiens
Category: Metabolite Pathway / Metabolic

Description
Cardiolipin (CL) is an important component of the inner mitochondrial membrane where it constitutes about 20% of the total lipid composition. It is essential for the optimal function of numerous enzymes that are involved in mitochondrial energy metabolism (Wikipedia). Cardiolipin biosynthesis occurs mainly in the mitochondria, but there also exists an alternative synthesis route for CDP-diacylglycerol that takes place in the endoplasmic reticulum. This second route may supplement this pathway. All membrane-localized enzymes are coloured dark green in the image. First, dihydroxyacetone phosphate (or glycerone phosphate) from glycolysis is used by the cytosolic enzyme glycerol-3-phosphate dehydrogenase [NAD(+)] to synthesize sn-glycerol 3-phosphate. Second, the mitochondrial outer membrane enzyme glycerol-3-phosphate acyltransferase esterifies an acyl-group to the sn-1 position of sn-glycerol 3-phosphate to form 1-acyl-sn-glycerol 3-phosphate (lysophosphatidic acid or LPA). Third, the enzyme 1-acyl-sn-glycerol-3-phosphate acyltransferase converts LPA into phosphatidic acid (PA or 1,2-diacyl-sn-glycerol 3-phosphate) by esterifying an acyl-group to the sn-2 position of the glycerol backbone. PA is then transferred to the inner mitochondrial membrane to continue cardiolipin synthesis. Fourth, magnesium-dependent phosphatidate cytidylyltransferase catalyzes the conversion of PA into CDP-diacylglycerol. Fifth, CDP-diacylglycerol--glycerol-3-phosphate 3-phosphatidyltransferase synthesizes phosphatidylglycerophosphate (PGP). Sixth, phosphatidylglycerophosphatase and protein-tyrosine phosphatase dephosphorylates PGP to form phosphatidylglycerol (PG). Last, cardiolipin synthase catalyzes the synthesis of cardiolipin by transferring a phosphatidyl group from a second CDP-diacylglycerol to PG. It requires a divalent metal cation cofactor.

Proteins
Glycerol-3-phosphate dehydrogenase [NAD(+)], cytoplasmic (GPD1, P21695); 1-Acyl-sn-glycerol-3-phosphate acyltransferase epsilon (AGPAT5, Q9NUQ2); Phosphatidate cytidylyltransferase 2 (CDS2, O95674); CDP-diacylglycerol--glycerol-3-phosphate 3-phosphatidyltransferase, mitochondrial (PGS1, Q32NB8); Phosphatidylglycerophosphatase and protein-tyrosine phosphatase 1 (PTPMT1, Q8WUK0); Cardiolipin synthase (CRLS1, Q9UJA2); Glycerol-3-phosphate acyltransferase

Genes in the diagram
GPAM

Metabolites
CDP-DG(18:2(9Z,12Z)/18:0); Coenzyme A; Cytidine monophosphate; Cytidine triphosphate; Dihydroxyacetone phosphate; Eicosadienoyl-CoA; Glycerol 3-phosphate; Hydrogen Ion; LysoPA(20:2(11Z,14Z)/0:0); NAD; NADH; PA(20:2(11Z,14Z)/20:2(11Z,14Z)); PG(16:0/16:0); Phosphate; Pyrophosphate; Water

Reactions among these elements
1. Dihydroxyacetone phosphate + NADH => Glycerol 3-phosphate + NAD; catalysed by Glycerol-3-phosphate dehydrogenase [NAD(+)], cytoplasmic (GPD1)
2. Eicosadienoyl-CoA + Glycerol 3-phosphate => Coenzyme A + LysoPA(20:2(11Z,14Z)/0:0); catalysed by Glycerol-3-phosphate acyltransferase (GPAM)
3. LysoPA(20:2(11Z,14Z)/0:0) + Eicosadienoyl-CoA => Coenzyme A + PA(20:2(11Z,14Z)/20:2(11Z,14Z)); catalysed by 1-Acyl-sn-glycerol-3-phosphate acyltransferase epsilon

References
PMID 16678169, PMID 21173190, PMID 22409430, PMID 16460752, PMID 24549054, PMID 7772607, PMID 14702039, PMID 17974005